Tetrahydrobiopterin metabolism in Streptococcus anginosus CCUG 39159
Subsystem of AGORA2 Streptococcus anginosus CCUG 39159, a genome-scale metabolic model of Streptococcus anginosus CCUG 39159, version 2.01. It holds 3 reactions and 2 genes.

reaction | equation | compartment | EC | gene rule | PMID
Sepiapterin aminohydrolase | Water + proton + Sepiapterin <=> Ammonium + Xanthopterin-B2 | cytosol | - | HMPREF1043_RS11415 | -
6, 7-Dihydropteridine Reductase | 6,7-dihydrobiopterin + proton + Nicotinamide adenine dinucleotide - reduced => Nicotinamide adenine dinucleotide + 5,6,7,8-tetrahydrobiopterin | cytosol | 1.5.1.34 | HMPREF1043_RS05620 | -
NADPH:6, 7-Dihydropteridine Oxidoreductase Ec:1.5.1.34 | 6,7-dihydrobiopterin + proton + Nicotinamide adenine dinucleotide phosphate - reduced => Nicotinamide adenine dinucleotide phosphate + 5,6,7,8-tetrahydrobiopterin | cytosol | - | HMPREF1043_RS05620 | -

Genes: HMPREF1043_RS11415, HMPREF1043_RS05620